ecModel_batch (SysBioChalmers/EnzymeConstrained_humanModels): Fatty acid biosynthesis (even-chain)
Organism: Homo sapiens
47 reactions and 5 genes.

1. (arm)
   acetyl-[ACP] + H+ + malonyl-[ACP] => pmet_HMR_2152  (cytosol)
   Genes: OXSM or FASN

2. (No1)
   pmet_HMR_2152 [cytosol] + 5.0413e-07 prot_Q9NWU1 [extracellular] => [ACP] [cytosol] + acetoacetyl-[ACP] [cytosol] + CO2 [cytosol]
   Genes: OXSM

3. (No1)
   acetoacetyl-[ACP] [cytosol] + H+ [cytosol] + NADPH [cytosol] + 8.0585e-07 prot_P49327 [extracellular] => (R)-3-hydroxybutanoyl-[ACP] [cytosol] + NADP+ [cytosol]
   Genes: FASN

4. (No1)
   (R)-3-hydroxybutanoyl-[ACP] [cytosol] + 6.6138e-11 prot_P49327 [extracellular] => but-2-enoyl-[ACP] [cytosol] + H2O [cytosol]
   Genes: FASN

5. (arm)
   but-2-enoyl-[ACP] + H+ + NADPH => pmet_HMR_2155  (cytosol)
   Genes: PECR or MECR or FASN

6. (No1)
   8.7627e-05 prot_Q9BY49 [extracellular] + pmet_HMR_2155 [cytosol] => butyryl-[ACP] [cytosol] + NADP+ [cytosol]
   Genes: PECR

7. (arm)
   butyryl-[ACP] + H+ + malonyl-[ACP] => pmet_HMR_2156  (cytosol)
   Genes: OXSM or FASN

8. (No1)
   5.0413e-07 prot_Q9NWU1 [extracellular] + pmet_HMR_2156 [cytosol] => [ACP] [cytosol] + 3-oxohexanoyl-[ACP] [cytosol] + CO2 [cytosol]
   Genes: OXSM

9. (No1)
   3-oxohexanoyl-[ACP] [cytosol] + H+ [cytosol] + NADPH [cytosol] + 8.0585e-07 prot_P49327 [extracellular] => D-3-hydroxyhexanoyl-[ACP] [cytosol] + NADP+ [cytosol]
   Genes: FASN

10. (No1)
   D-3-hydroxyhexanoyl-[ACP] [cytosol] + 6.6138e-11 prot_P49327 [extracellular] => (2E)-hexenoyl-[ACP] [cytosol] + H2O [cytosol]
   Genes: FASN

11. (No1)
   (2E)-hexenoyl-[ACP] [cytosol] + H+ [cytosol] + NADPH [cytosol] + 8.0585e-07 prot_P49327 [extracellular] => hexanoyl-[ACP] [cytosol] + NADP+ [cytosol]
   Genes: FASN

12. (arm)
   H+ + hexanoyl-[ACP] + malonyl-[ACP] => pmet_HMR_2160  (cytosol)
   Genes: OXSM or FASN

13. (No1)
   5.0413e-07 prot_Q9NWU1 [extracellular] + pmet_HMR_2160 [cytosol] => [ACP] [cytosol] + 3-oxooctanoyl-[ACP] [cytosol] + CO2 [cytosol]
   Genes: OXSM

14. (No1)
   3-oxooctanoyl-[ACP] [cytosol] + H+ [cytosol] + NADPH [cytosol] + 8.0585e-07 prot_P49327 [extracellular] => (R)-3-hydroxyoctanoyl-[ACP] [cytosol] + NADP+ [cytosol]
   Genes: FASN

15. (No1)
   (R)-3-hydroxyoctanoyl-[ACP] [cytosol] + 6.6138e-11 prot_P49327 [extracellular] => (2E)-octenoyl-[ACP] [cytosol] + H2O [cytosol]
   Genes: FASN

16. (No1)
   (2E)-octenoyl-[ACP] [cytosol] + H+ [cytosol] + NADPH [cytosol] + 8.0585e-07 prot_P49327 [extracellular] => NADP+ [cytosol] + octanoyl-[ACP] [cytosol]
   Genes: FASN

17. (arm)
   H+ + malonyl-[ACP] + octanoyl-[ACP] => pmet_HMR_2164  (cytosol)
   Genes: OXSM or FASN

18. (No1)
   5.0413e-07 prot_Q9NWU1 [extracellular] + pmet_HMR_2164 [cytosol] => [ACP] [cytosol] + 3-oxodecanoyl-[ACP] [cytosol] + CO2 [cytosol]
   Genes: OXSM

19. (No1)
   3-oxodecanoyl-[ACP] [cytosol] + H+ [cytosol] + NADPH [cytosol] + 8.0585e-07 prot_P49327 [extracellular] => (R)-3-hydroxydecanoyl-[ACP] [cytosol] + NADP+ [cytosol]
   Genes: FASN

20. (No1)
   (R)-3-hydroxydecanoyl-[ACP] [cytosol] + 6.6138e-11 prot_P49327 [extracellular] => (2E)-decenoyl-[ACP] [cytosol] + H2O [cytosol]
   Genes: FASN

21. (No1)
   (2E)-decenoyl-[ACP] [cytosol] + H+ [cytosol] + NADPH [cytosol] + 8.0585e-07 prot_P49327 [extracellular] => decanoyl-[ACP] [cytosol] + NADP+ [cytosol]
   Genes: FASN

22. (arm)
   decanoyl-[ACP] + H+ + malonyl-[ACP] => pmet_HMR_2168  (cytosol)
   Genes: OXSM or FASN

23. (No1)
   5.0413e-07 prot_Q9NWU1 [extracellular] + pmet_HMR_2168 [cytosol] => [ACP] [cytosol] + 3-oxododecanoyl-[ACP] [cytosol] + CO2 [cytosol]
   Genes: OXSM

24. (No1)
   3-oxododecanoyl-[ACP] [cytosol] + H+ [cytosol] + NADPH [cytosol] + 8.0585e-07 prot_P49327 [extracellular] => D-3-hydroxydodecanoyl-[ACP] [cytosol] + NADP+ [cytosol]
   Genes: FASN

25. (No1)
   D-3-hydroxydodecanoyl-[ACP] [cytosol] + 6.6138e-11 prot_P49327 [extracellular] => (2E)-dodecenoyl-[ACP] [cytosol] + H2O [cytosol]
   Genes: FASN

26. (No1)
   (2E)-dodecenoyl-[ACP] [cytosol] + H+ [cytosol] + NADPH [cytosol] + 8.0585e-07 prot_P49327 [extracellular] => dodecanoyl-[ACP] [cytosol] + NADP+ [cytosol]
   Genes: FASN

27. (arm)
   dodecanoyl-[ACP] + H+ + malonyl-[ACP] => pmet_HMR_2173  (cytosol)
   Genes: OXSM or FASN

28. (No1)
   5.0413e-07 prot_Q9NWU1 [extracellular] + pmet_HMR_2173 [cytosol] => [ACP] [cytosol] + 3-oxotetradecanoyl-[ACP] [cytosol] + CO2 [cytosol]
   Genes: OXSM

29. (No1)
   3-oxotetradecanoyl-[ACP] [cytosol] + H+ [cytosol] + NADPH [cytosol] + 8.0585e-07 prot_P49327 [extracellular] => HMA [cytosol] + NADP+ [cytosol]
   Genes: FASN

30. (No1)
   HMA [cytosol] + 6.6138e-11 prot_P49327 [extracellular] => (2E)-tetradecenoyl-[ACP] [cytosol] + H2O [cytosol]
   Genes: FASN

31. (No1)
   (2E)-tetradecenoyl-[ACP] [cytosol] + H+ [cytosol] + NADPH [cytosol] + 8.0585e-07 prot_P49327 [extracellular] => NADP+ [cytosol] + tetradecanoyl-[ACP] [cytosol]
   Genes: FASN

32. (arm)
   H+ + malonyl-[ACP] + tetradecanoyl-[ACP] => pmet_HMR_2178  (cytosol)
   Genes: OXSM or FASN

33. (No1)
   5.0413e-07 prot_Q9NWU1 [extracellular] + pmet_HMR_2178 [cytosol] => [ACP] [cytosol] + 3-oxohexadecanoyl-[ACP] [cytosol] + CO2 [cytosol]
   Genes: OXSM

34. (No1)
   3-oxohexadecanoyl-[ACP] [cytosol] + H+ [cytosol] + NADPH [cytosol] + 8.0585e-07 prot_P49327 [extracellular] => (R)-3-hydroxypalmitoyl-[ACP] [cytosol] + NADP+ [cytosol]
   Genes: FASN

35. (No1)
   (R)-3-hydroxypalmitoyl-[ACP] [cytosol] + 6.6138e-11 prot_P49327 [extracellular] => (2E)-hexadecenoyl-[ACP] [cytosol] + H2O [cytosol]
   Genes: FASN

36. (No1)
   (2E)-hexadecenoyl-[ACP] [cytosol] + H+ [cytosol] + NADPH [cytosol] + 8.0585e-07 prot_P49327 [extracellular] => hexadecanoyl-[ACP] [cytosol] + NADP+ [cytosol]
   Genes: FASN

37. (No2)
   6.6138e-11 prot_P49327 [extracellular] + pmet_HMR_2178 [cytosol] => [ACP] [cytosol] + 3-oxohexadecanoyl-[ACP] [cytosol] + CO2 [cytosol]
   Genes: FASN

38. (No2)
   6.6138e-11 prot_P49327 [extracellular] + pmet_HMR_2173 [cytosol] => [ACP] [cytosol] + 3-oxotetradecanoyl-[ACP] [cytosol] + CO2 [cytosol]
   Genes: FASN

39. (No2)
   6.6138e-11 prot_P49327 [extracellular] + pmet_HMR_2168 [cytosol] => [ACP] [cytosol] + 3-oxododecanoyl-[ACP] [cytosol] + CO2 [cytosol]
   Genes: FASN

40. (No2)
   6.6138e-11 prot_P49327 [extracellular] + pmet_HMR_2164 [cytosol] => [ACP] [cytosol] + 3-oxodecanoyl-[ACP] [cytosol] + CO2 [cytosol]
   Genes: FASN

41. (No2)
   6.6138e-11 prot_P49327 [extracellular] + pmet_HMR_2160 [cytosol] => [ACP] [cytosol] + 3-oxooctanoyl-[ACP] [cytosol] + CO2 [cytosol]
   Genes: FASN

42. (No2)
   6.6138e-11 prot_P49327 [extracellular] + pmet_HMR_2156 [cytosol] => [ACP] [cytosol] + 3-oxohexanoyl-[ACP] [cytosol] + CO2 [cytosol]
   Genes: FASN

43. (No2)
   0.0016244 prot_Q9BV79 [extracellular] + pmet_HMR_2155 [cytosol] => butyryl-[ACP] [cytosol] + NADP+ [cytosol]
   Genes: MECR

44. (No3)
   8.0585e-07 prot_P49327 [extracellular] + pmet_HMR_2155 [cytosol] => butyryl-[ACP] [cytosol] + NADP+ [cytosol]
   Genes: FASN

45. (No2)
   pmet_HMR_2152 [cytosol] + 6.6138e-11 prot_P49327 [extracellular] => [ACP] [cytosol] + acetoacetyl-[ACP] [cytosol] + CO2 [cytosol]
   Genes: FASN

46. (No1)
   acetyl-CoA [cytosol] + ATP [cytosol] + HCO3- [cytosol] + 2.354e-05 prot_O00763 [extracellular] => ADP [cytosol] + H+ [cytosol] + malonyl-CoA [cytosol] + Pi [cytosol]
   Genes: ACACB

47. (No1)
   acetyl-CoA [mitochondria] + ATP [mitochondria] + HCO3- [mitochondria] + 2.354e-05 prot_O00763 [extracellular] => ADP [mitochondria] + H+ [mitochondria] + malonyl-CoA [mitochondria] + Pi [mitochondria]
   Genes: ACACB

Genes: OXSM, FASN, PECR, MECR, ACACB